# Cardiolipin Biosynthesis CL(14:0/14:1(11Z)/18:1(9Z)/24:0) (SMP0007575, PW008433)

Organism: Saccharomyces cerevisiae
Category: Metabolite Pathway / Metabolic

## Description
The biosynthesis of cardiolipin (CL) begins in the endoplasmic reticulum. Glycerone phosphate interacts with an NADPH resulting in the release of NADP and glycerol 3-phosphate. Glycerol 3-phosphate reacts with glycerol-3-phosphate O-acyltransferase resulting in the release of 1-acyl-sn-glycerol 3-phosphate (lysophosphatidic acid or LysoPA). The resulting compound reacts with an acyl-CoA via lysophosphatidate acyltransferase, resulting in the release of a phosphatidic acid (PA or 1,2-diacyl-sn-glycerol 3-phosphate). Phosphatidic acid is transported to the mitochondrial outer membrane. Once in, it gets transported into the mitochondrial inner membrane. The phosphatidic acid reacts with cytidine triphosphate through a phosphatidate cytidyltransferase resulting in the release of a CDP-diacylglycerol (CDP-DG). The resulting compound reacts with a glycerol 3-phosphate through a CDP-diacylglycerol-glycerol-3-phosphate 3-phosphatidyltransferase resulting in the release of cytidine monophosphate and phosphatidylglycerophosphate (PGP). PGP reacts with phosphatidylglycerophosphatase GEP4 resulting in the release of phosphatidylglycerol (PG). PG reacts with a CDP-DG through a cardiolipin synthase resulting in the release of CL and cytidine monophosphate. Cardiolipin remodelling begins with the removal of an acyl chain to form 1-monolysocardiolipin (1-MLCL) via the lipase Cld1p. This is followed by the enzyme Taz1p transferring an acyl chain from a phospholipid (e.g. phosphatidylcholine) to reform cardiolipin.

## Proteins
Glycerol-3-phosphate O-acyltransferase 2 (GPT2, P36148); Glycerol-3-phosphate O-acyltransferase 1 (SCT1, P32784); acyl-CoA:lyso-phospholipid acyltransferase (ALE1, Q08548); Probable 1-acyl-sn-glycerol-3-phosphate acyltransferase (SLC1, P33333); Lipase 4 (TGL4, P36165); Lysophosphatidic acid:oleoyl-CoA acyltransferase 1 (LOA1, Q06508); Lipase 5 (TGL5, Q12043); CDP-diacylglycerol--glycerol-3-phosphate 3-phosphatidyltransferase (PGS1, P25578); Phosphatidate cytidylyltransferase, mitochondrial (TAM41, P53230); Phosphatidylglycerophosphatase GEP4, mitochondrial (GEP4, P38812); Protein UPS1, mitochondrial (UPS1, Q05776); Mitochondrial distribution and morphology protein 34 (MDM34, P53083); Phosphatidate cytidylyltransferase (CDS1, P38221); Mitochondrial distribution and morphology protein 35 (MDM35, O60200); Maintenance of mitochondrial morphology protein 1 (MMM1, P41800); Mitochondrial distribution and morphology protein 10 (MDM10, P18409); Mitochondrial distribution and morphology protein 12 (MDM12, Q92328); Cardiolipin synthase (CMP-forming) (CRD1, Q07560); lipase Cldp1 (CENPK1137D_3078, N1P9W4); transacylase Taz1p (CENPK1137D_1833, N1NWI7)

## Metabolites
(2E)-Hexadecenoyl-CoA; 1-MLCL(0:0/16:0/16:0/16:0); 1-palmitoylglycerol 3-phosphate; 2-MLCL(16:0/16:0/16:0/0:0); CDP-DG(14:0/14:1(11Z)); CDP-DG(18:1(9Z)/24:0); CL(14:0/14:1(11Z)/18:1(9Z)/24:0); Coenzyme A; Cytidine monophosphate; Cytidine triphosphate; Glycerol 3-phosphate; Glycerone phosphate; Hydrogen Ion; NADP; NADPH; PA(14:0/14:1(11Z)); PG(16:0/16:0); PGP(16:0/16:0); Palmityl-CoA; Phosphate; Pyrophosphate; Water

## Steps
1. Hydrogen Ion + Glycerone phosphate + NADPH => NADP + Glycerol 3-phosphate
2. (2E)-Hexadecenoyl-CoA + Glycerol 3-phosphate => Coenzyme A + 1-palmitoylglycerol 3-phosphate; catalysed by Glycerol-3-phosphate O-acyltransferase (GPT2, SCT1)
3. Palmityl-CoA + 1-palmitoylglycerol 3-phosphate => Coenzyme A + PA(14:0/14:1(11Z)); catalysed by oleoyl-CoA: lysophosphatidate acyltransferase (LOA1, ALE1, TGL4, SLC1, TGL5)
4. Transport: PA(14:0/14:1(11Z)) [Mitochondrial Outer Membrane] => PA(14:0/14:1(11Z)) [Inner Membrane]; transporter: Ups1/Mdm35p heterodimer (UPS1, MDM35)
5. Transport: PA(14:0/14:1(11Z)) [Endoplasmic Reticulum] => PA(14:0/14:1(11Z)) [Mitochondrial Outer Membrane]; transporter: ERMES COMPLEX (MMM1, MDM12, MDM10, MDM34)
6. PA(14:0/14:1(11Z)) + Cytidine triphosphate + Hydrogen Ion => CDP-DG(14:0/14:1(11Z)) + Pyrophosphate; catalysed by Phosphatidate cytidylyltransferase (CDS1, TAM41); EC 2.7.7.41
7. CDP-DG(14:0/14:1(11Z)) + Glycerol 3-phosphate => Cytidine monophosphate + PGP(16:0/16:0) + Hydrogen Ion; catalysed by CDP-diacylglycerol--glycerol-3-phosphate 3-phosphatidyltransferase (PGS1); EC 2.7.8.5
8. Water + PGP(16:0/16:0) => PG(16:0/16:0) + Phosphate; catalysed by Phosphatidylglycerophosphatase GEP4, mitochondrial (GEP4); EC 3.1.3.27
9. PG(16:0/16:0) + CDP-DG(18:1(9Z)/24:0) => Cytidine monophosphate + Hydrogen Ion + CL(14:0/14:1(11Z)/18:1(9Z)/24:0); catalysed by Cardiolipin synthase (CMP-forming) (CRD1); EC 2.7.8.41
10. CL(14:0/14:1(11Z)/18:1(9Z)/24:0) => CL(14:0/14:1(11Z)/18:1(9Z)/24:0) (the change is not specified)
11. CL(14:0/14:1(11Z)/18:1(9Z)/24:0) => 1-MLCL(0:0/16:0/16:0/16:0); catalysed by lipase Cldp1 (CENPK1137D_3078)
12. 1-MLCL(0:0/16:0/16:0/16:0) => 2-MLCL(16:0/16:0/16:0/0:0)
13. 2-MLCL(16:0/16:0/16:0/0:0) => 2-MLCL(16:0/16:0/16:0/0:0) (the change is not specified)
14. 2-MLCL(16:0/16:0/16:0/0:0) => CL(14:0/14:1(11Z)/18:1(9Z)/24:0); catalysed by transacylase Taz1p (CENPK1137D_1833)

## References
PMID 8196651, PMID 7961476, PMID 15210723, PMID 7476212, PMID 8789261, PMID 9169874, PMID 11544256, PMID 8196765, PMID 24374639, PMID 7608137, PMID 1332308, PMID 8972579, PMID 8203164